One subsystem of AGORA 1.03 Mesorhizobium loti MAFF303099, a genome-scale metabolic model of Mesorhizobium loti MAFF303099: 180 reactions and 200 genes (part 2 of 2).

reaction | equation | compartment | EC | gene rule | PMID
Glycyl-L-tyrosine transport via ABC system | ATP [cytosol] + Glycyl-L-tyrosine [extracellular space] + Water [cytosol] → ADP [cytosol] + Glycyl-L-tyrosine [cytosol] + proton [cytosol] + hydrogenphosphate [cytosol] | several | - | (g.571.peg.4142 or g.571.peg.4202 or g.571.peg.3413 or g.571.peg.4216 or g.571.peg.6356 or g.571.peg.1036) or (g.571.peg.5148 or g.571.peg.1307) or (g.571.peg.5961 or g.571.peg.1438 or g.571.peg.7365 or g.571.peg.6883 or g.571.peg.4318) or (g.571.peg.6268 or g.571.peg.7413 or g.571.peg.3491 or g.571.peg.3776 or g.571.peg.5413) or (g.571.peg.5855 or g.571.peg.4674 or g.571.peg.6493 or g.571.peg.1410 or g.571.peg.3943 or g.571.peg.6773 or g.571.peg.3287) | -
Glycine Reversible Transport via Proton Symport | Glycine [extracellular space] + proton [extracellular space] ⇌ Glycine [cytosol] + proton [cytosol] | several | - | - | -
glutathione transport | Reduced glutathione [extracellular space] → Reduced glutathione [cytosol] | several | - | - | -
Transport of Guanine | Guanine [extracellular space] ⇌ Guanine [cytosol] | several | - | - | -
guanine transport in via proton symport | Guanine [extracellular space] + proton [extracellular space] → Guanine [cytosol] + proton [cytosol] | several | - | - | -
H2O Transport via Diffusion | Water [extracellular space] ⇌ Water [cytosol] | several | - | unknown gene | -
h2s transport (diffusion) | Hydrogen sulfide [extracellular space] ⇌ Hydrogen sulfide [cytosol] | several | - | - | -
Heme transport via ABC system | ATP [cytosol] + Water [cytosol] + Protoheme [extracellular space] → ADP [cytosol] + proton [cytosol] + Protoheme [cytosol] + hydrogenphosphate [cytosol] | several | 3.6.3.41 | - | -
hexanesulfonate transport via ABC system | ATP [cytosol] + Water [cytosol] + hexanesulfonate [extracellular space] → ADP [cytosol] + proton [cytosol] + hexanesulfonate [cytosol] + hydrogenphosphate [cytosol] | several | - | g.571.peg.2293 and g.571.peg.6032 and g.571.peg.6174 | -
Histamine transport out via proton symport | proton [cytosol] + histamium [cytosol] → proton [extracellular space] + histamium [extracellular space] | several | - | - | -
L-histidine transport via ABC system | ATP [cytosol] + Water [cytosol] + L-histidine [extracellular space] → ADP [cytosol] + proton [cytosol] + L-histidine [cytosol] + hydrogenphosphate [cytosol] | several | 3.6.3.21 | g.571.peg.3279 or g.571.peg.3000 | -
H+/K+ Gastric/Non-Gastric P-ATPase And ABC ATPase | ATP [cytosol] + Water [cytosol] + potassium [extracellular space] → ADP [cytosol] + proton [extracellular space] + potassium [cytosol] + hydrogenphosphate [cytosol] | several | 3.6.3.10, 3.6.3.12 | g.571.peg.1118 or g.571.peg.1496 or g.571.peg.1247 | -
L-isoleucine transport via ABC system | ATP [cytosol] + Water [cytosol] + L-isoleucine [extracellular space] → ADP [cytosol] + proton [cytosol] + L-isoleucine [cytosol] + hydrogenphosphate [cytosol] | several | - | (g.571.peg.2127 or g.571.peg.5042 or g.571.peg.3214) or (g.571.peg.5431 or g.571.peg.6601) or (g.571.peg.3580 or g.571.peg.2559 or g.571.peg.5656 or g.571.peg.3933) or (g.571.peg.2428 or g.571.peg.5335 or g.571.peg.3605) or (g.571.peg.5155 or g.571.peg.3906 or g.571.peg.3415 or g.571.peg.2694) | -
Indole-3-pyruvate decarboxylase | proton + Indolepyruvate ⇌ carbon dioxide + indol-3-ylacetaldehyde | cytosol | 4.1.1.43, 4.1.1.74 | g.571.peg.5912 or g.571.peg.2272 | -
Transport of Inosine (Diffusion) | Inosine [extracellular space] ⇌ Inosine [cytosol] | several | - | - | -
isethionate transport via ABC system | ATP [cytosol] + Water [cytosol] + Isethionic acid [extracellular space] → ADP [cytosol] + proton [cytosol] + Isethionic acid [cytosol] + hydrogenphosphate [cytosol] | several | - | g.571.peg.6174 and g.571.peg.6032 and g.571.peg.2293 | -
lactose transport via ABC system (import) | ATP [cytosol] + Water [cytosol] + Lactose [extracellular space] → ADP [cytosol] + proton [cytosol] + Lactose [cytosol] + hydrogenphosphate [cytosol] | several | - | - | -
L-cysteate transport via ABC system | L-cysteate(1-) [extracellular space] + ATP [cytosol] + Water [cytosol] → L-cysteate(1-) [cytosol] + ADP [cytosol] + proton [cytosol] + hydrogenphosphate [cytosol] | several | - | g.571.peg.6174 and g.571.peg.6032 and g.571.peg.2293 | -
L-leucine transport via ABC system | ATP [cytosol] + Water [cytosol] + L-leucine [extracellular space] → ADP [cytosol] + proton [cytosol] + L-leucine [cytosol] + hydrogenphosphate [cytosol] | several | - | (g.571.peg.3214 or g.571.peg.5042 or g.571.peg.2127) or (g.571.peg.6601 or g.571.peg.5431) or (g.571.peg.3580 or g.571.peg.5656 or g.571.peg.2559 or g.571.peg.3933) or (g.571.peg.5335 or g.571.peg.2428 or g.571.peg.3605) or (g.571.peg.3415 or g.571.peg.3906 or g.571.peg.2694 or g.571.peg.5155) or (g.571.peg.3283 or g.571.peg.2450) | -
L-lysine transport out via proton antiport reversible | proton [extracellular space] + L-lysinium(1+) [cytosol] ⇌ proton [cytosol] + L-lysinium(1+) [extracellular space] | several | - | g.571.peg.545 or g.571.peg.1923 | -
maltohexaose transport via ABC system | ATP [cytosol] + Water [cytosol] + Maltohexaose [extracellular space] → ADP [cytosol] + proton [cytosol] + Maltohexaose [cytosol] + hydrogenphosphate [cytosol] | several | - | (g.571.peg.5043 or g.571.peg.4014 or g.571.peg.587) or (g.571.peg.6341 or g.571.peg.701 or g.571.peg.5602 or g.571.peg.5189) or (g.571.peg.4471 or g.571.peg.5681 or g.571.peg.5842 or g.571.peg.6234 or g.571.peg.5981 or g.571.peg.2655 or g.571.peg.5869 or g.571.peg.824) or g.571.peg.5410 | -
Maltotriose transport via ABC system | ATP [cytosol] + Water [cytosol] + maltotriose [extracellular space] → ADP [cytosol] + proton [cytosol] + maltotriose [cytosol] + hydrogenphosphate [cytosol] | several | 3.6.3 | (g.571.peg.5602 or g.571.peg.701 or g.571.peg.6341 or g.571.peg.5189) and g.571.peg.5410 and (g.571.peg.587 or g.571.peg.4014 or g.571.peg.5043) and (g.571.peg.5869 or g.571.peg.824 or g.571.peg.5681 or g.571.peg.5842 or g.571.peg.6234 or g.571.peg.4471 or g.571.peg.5981 or g.571.peg.2655) | -
maltose transport via ABC system | ATP [cytosol] + Water [cytosol] + Maltose [extracellular space] → ADP [cytosol] + proton [cytosol] + Maltose [cytosol] + hydrogenphosphate [cytosol] | several | 3.6.3.19 | (g.571.peg.4471 or g.571.peg.5681 or g.571.peg.5842 or g.571.peg.6234 or g.571.peg.5981 or g.571.peg.2655 or g.571.peg.5869 or g.571.peg.824) or ((g.571.peg.5621 or g.571.peg.664) and unknown gene and g.571.peg.5216) or ((g.571.peg.4014 or g.571.peg.5043 or g.571.peg.587) and (g.571.peg.701 or g.571.peg.6341 or g.571.peg.5602 or g.571.peg.5189) and g.571.peg.5410) | -
maltose transport via PEP:Pyr PTS | Maltose [extracellular space] + Phosphoenolpyruvate [cytosol] → Maltose 6-phosphate [cytosol] + pyruvate [cytosol] | several | - | unknown genes and (g.571.peg.3329 or g.571.peg.1173) | -
L-malate reversible transport via proton symport | proton [extracellular space] + (S)-malate(2-) [extracellular space] ⇌ proton [cytosol] + (S)-malate(2-) [cytosol] | several | - | g.571.peg.4995 or g.571.peg.3254 | -
D-mannose transport via PEP:Pyr PTS | D-Mannose [extracellular space] + Phosphoenolpyruvate [cytosol] → D-Mannose 6-phosphate [cytosol] + pyruvate [cytosol] | several | - | unknown gene and (g.571.peg.3329 or g.571.peg.1173) and unknown genes | -
L-methionyl-L-alanine transport via ABC system | ATP [cytosol] + Water [cytosol] + L-methionyl-L-alanine [extracellular space] → ADP [cytosol] + proton [cytosol] + L-methionyl-L-alanine [cytosol] + hydrogenphosphate [cytosol] | several | - | (g.571.peg.1036 or g.571.peg.6356 or g.571.peg.3413 or g.571.peg.4216 or g.571.peg.4202 or g.571.peg.4142) or (g.571.peg.1307 or g.571.peg.5148) or (g.571.peg.4318 or g.571.peg.6883 or g.571.peg.5961 or g.571.peg.7365 or g.571.peg.1438) or (g.571.peg.3776 or g.571.peg.5413 or g.571.peg.3491 or g.571.peg.6268 or g.571.peg.7413) or (g.571.peg.4674 or g.571.peg.5855 or g.571.peg.6493 or g.571.peg.3287 or g.571.peg.6773 or g.571.peg.3943 or g.571.peg.1410) | -
D-methionine transport via ABC system | ATP [cytosol] + Water [cytosol] + D-Methionine [extracellular space] → ADP [cytosol] + proton [cytosol] + D-Methionine [cytosol] + hydrogenphosphate [cytosol] | several | - | g.571.peg.2354 and unknown gene and g.571.peg.2627 | -
L-methionine S-oxide transport via ABC system | ATP [cytosol] + Water [cytosol] + L-Methionine Sulfoxide [extracellular space] → ADP [cytosol] + proton [cytosol] + L-Methionine Sulfoxide [cytosol] + hydrogenphosphate [cytosol] | several | - | unknown gene and g.571.peg.2354 and g.571.peg.2627 | -
L-methionine-S-oxide reductase, reversible | L-Methionine Sulfoxide + Reduced thioredoxin ⇌ Water + L-methionine + Oxidized thioredoxin | cytosol | - | g.571.peg.496 or g.571.peg.2577 | -
L-methionine reversible transport via proton symport | proton [extracellular space] + L-methionine [extracellular space] ⇌ proton [cytosol] + L-methionine [cytosol] | several | - | - | -
L-methionine R-oxide transport via ABC system | ATP [cytosol] + Water [cytosol] + L-methionine-R-sulfoxide [extracellular space] → ADP [cytosol] + proton [cytosol] + L-methionine-R-sulfoxide [cytosol] + hydrogenphosphate [cytosol] | several | - | unknown gene and g.571.peg.2627 and g.571.peg.2354 | -
L-methionine transport via ABC system | ATP [cytosol] + Water [cytosol] + L-methionine [extracellular space] → ADP [cytosol] + proton [cytosol] + L-methionine [cytosol] + hydrogenphosphate [cytosol] | several | - | unknown gene and g.571.peg.2354 and g.571.peg.2627 | -
Menaquinone Secretion/ Uptake (Menaquinone 8) | Menaquinone 8 [cytosol] ⇌ Menaquinone 8 [extracellular space] | several | - | - | -
mannitol transport via PEP:Pyr PTS | D-Mannitol [extracellular space] + Phosphoenolpyruvate [cytosol] → D-Mannitol 1-phosphate [cytosol] + pyruvate [cytosol] | several | - | unknown genes and (g.571.peg.3329 or g.571.peg.1173) and unknown gene | -
manganese transport in via proton symport | proton [extracellular space] + Mn2+ [extracellular space] → proton [cytosol] + Mn2+ [cytosol] | several | - | g.571.peg.1310 | -
MOPS transport via ABC system | ATP [cytosol] + Water [cytosol] + 3-(n-Morpholino)Propanesulfonic Acid [extracellular space] → ADP [cytosol] + proton [cytosol] + 3-(n-Morpholino)Propanesulfonic Acid [cytosol] + hydrogenphosphate [cytosol] | several | - | g.571.peg.2293 and g.571.peg.6032 and g.571.peg.6174 | -
methanesulfonate transport via ABC system (periplasm) | ATP [cytosol] + Water [cytosol] + methanesulfonate [extracellular space] → ADP [cytosol] + proton [cytosol] + methanesulfonate [cytosol] + hydrogenphosphate [cytosol] | several | - | g.571.peg.6174 and g.571.peg.6032 and g.571.peg.2293 | -
Nicotinic acid transport by proton symport reversible | proton [cytosol] + Nicotinate [cytosol] ⇌ proton [extracellular space] + Nicotinate [extracellular space] | several | - | - | -
Sodium Proton Antiporter (H:Na Is 1:1) | proton [extracellular space] + Sodium [cytosol] ⇌ proton [cytosol] + Sodium [extracellular space] | several | - | g.571.peg.3258 or (g.571.peg.6715 or g.571.peg.2587 or g.571.peg.1086) or (unknown gene and (g.571.peg.2587 or g.571.peg.1086 or g.571.peg.6715)) | -
Nicotinamide transport by proton symport reversible | proton [cytosol] + Nicotinamide [cytosol] ⇌ proton [extracellular space] + Nicotinamide [extracellular space] | several | - | - | -
Transport of Ammonium ion | Ammonium [extracellular space] ⇌ Ammonium [cytosol] | several | - | g.571.peg.2596 | -
nitrate transport via ABC system | ATP [cytosol] + Water [cytosol] + Nitrate [extracellular space] → ADP [cytosol] + proton [cytosol] + Nitrate [cytosol] + hydrogenphosphate [cytosol] | several | - | g.571.peg.5213 | -
O2 Transport (Diffusion) | O2 [extracellular space] ⇌ O2 [cytosol] | several | - | unknown gene | -
Fatty Acid Transport via Diffusion | octadecanoate (n-C18:0) [extracellular space] ⇌ octadecanoate (n-C18:0) [cytosol] | several | - | - | -
Fatty Acid Transport via Diffusion | octadecenoate (n-C18:1) [extracellular space] ⇌ octadecenoate (n-C18:1) [cytosol] | several | - | - | -
L-phenylalanine reversible transport via proton symport | proton [extracellular space] + L-phenylalanine [extracellular space] ⇌ proton [cytosol] + L-phenylalanine [cytosol] | several | - | - | -
phosphate transport via ABC system | ATP [cytosol] + Water [cytosol] + hydrogenphosphate [extracellular space] → ADP [cytosol] + proton [cytosol] + 2 hydrogenphosphate [cytosol] | several | 3.6.3.27 | g.571.peg.2593 and g.571.peg.2168 and g.571.peg.2276 and g.571.peg.2090 | -
Transport of Orthophosphate | proton [extracellular space] + hydrogenphosphate [extracellular space] ⇌ proton [cytosol] + hydrogenphosphate [cytosol] | several | - | g.571.peg.6838 or g.571.peg.2807 | -
PIt7ir | 3 Sodium [extracellular space] + hydrogenphosphate [extracellular space] → 3 Sodium [cytosol] + hydrogenphosphate [cytosol] | several | - | g.571.peg.1527 | -
Diphosphate export via proton symport | proton [cytosol] + Diphosphate [cytosol] → proton [extracellular space] + Diphosphate [extracellular space] | several | - | g.571.peg.6838 or g.571.peg.2807 | -
3-phenylpropionate transport via proton symport, reversible | proton [extracellular space] + Phenylpropanoate [extracellular space] ⇌ proton [cytosol] + Phenylpropanoate [cytosol] | several | - | g.571.peg.5814 | -
L-Proline Reversible Transport via Proton Symport | proton [extracellular space] + L-proline [extracellular space] ⇌ proton [cytosol] + L-proline [cytosol] | several | - | - | -
Putrescine-ABC transport | ATP [cytosol] + Water [cytosol] + Putrescine [extracellular space] → ADP [cytosol] + proton [cytosol] + hydrogenphosphate [cytosol] + Putrescine [cytosol] | several | 3.6.3.31 | (g.571.peg.1161 or g.571.peg.4903 or g.571.peg.4527 or g.571.peg.2281) and (g.571.peg.4934 or g.571.peg.2740) and (g.571.peg.5762 or g.571.peg.4065 or g.571.peg.83 or g.571.peg.4398 or g.571.peg.1485) and (g.571.peg.484 or g.571.peg.768) and (g.571.peg.2721 or g.571.peg.1617) and (g.571.peg.4855 or g.571.peg.2512) and (g.571.peg.2203 or g.571.peg.5841 or g.571.peg.4731 or g.571.peg.2946 or g.571.peg.170 or g.571.peg.4037 or g.571.peg.5611 or g.571.peg.1917 or g.571.peg.6918) | -
Pyridoxamine transport via ECF transporter | ATP [cytosol] + Water [cytosol] + Pyridoxamine [extracellular space] → ADP [cytosol] + proton [cytosol] + hydrogenphosphate [cytosol] + Pyridoxamine [cytosol] | several | - | - | -
Pyridoxine transport via ECF transporter | ATP [cytosol] + Water [cytosol] + Pyridoxine [extracellular space] → ADP [cytosol] + proton [cytosol] + hydrogenphosphate [cytosol] + Pyridoxine [cytosol] | several | - | - | -
Pyridoxal transport via ECF transporter | ATP [cytosol] + Water [cytosol] + Pyridoxal [extracellular space] → ADP [cytosol] + proton [cytosol] + hydrogenphosphate [cytosol] + Pyridoxal [cytosol] | several | - | - | -
Ubiquinone-8 uptake via ABC transporter | ATP [cytosol] + Water [cytosol] + Ubiquinone-8 [extracellular space] → ADP [cytosol] + proton [cytosol] + hydrogenphosphate [cytosol] + Ubiquinone-8 [cytosol] | several | - | - | -
raffinose transport via ABC system (import) | ATP [cytosol] + Water [cytosol] + Raffinose [extracellular space] → ADP [cytosol] + proton [cytosol] + hydrogenphosphate [cytosol] + Raffinose [cytosol] | several | - | - | -
riboflavin transport in via proton symport reversible | proton [extracellular space] + Riboflavin [extracellular space] ⇌ proton [cytosol] + Riboflavin [cytosol] | several | - | unknown gene | -
L-rhamnose transport via proton symport | proton [extracellular space] + L-Rhamnose [extracellular space] ⇌ proton [cytosol] + L-Rhamnose [cytosol] | several | - | - | -
salicin transport via PEP:Pyr PTS | Phosphoenolpyruvate [cytosol] + Salicin [extracellular space] → pyruvate [cytosol] + Salicin 6-phosphate [cytosol] | several | - | unknown genes and (g.571.peg.1173 or g.571.peg.3329) and unknown gene | -
D sorbitol transport via PEPPyr PTS | Phosphoenolpyruvate [cytosol] + D-glucitol [extracellular space] → pyruvate [cytosol] + D-Sorbitol 6-phosphate [cytosol] | several | - | unknown gene and g.571.peg.1362 and g.571.peg.1397 and g.571.peg.1051 and (g.571.peg.1173 or g.571.peg.3329) | -
L-serine reversible transport via proton symport | proton [extracellular space] + L-serine [extracellular space] ⇌ proton [cytosol] + L-serine [cytosol] | several | - | - | -
Siroheme transport via ABC system | ATP [cytosol] + Water [cytosol] + Siroheme [extracellular space] → ADP [cytosol] + proton [cytosol] + hydrogenphosphate [cytosol] + Siroheme [cytosol] | several | - | - | -
sulfite transport via permease | Sulfite [extracellular space] ⇌ Sulfite [cytosol] | several | - | - | -
sulfate transport in via proton symport | proton [extracellular space] + sulfate [extracellular space] ⇌ proton [cytosol] + sulfate [cytosol] | several | - | g.571.peg.2898 | -
spermidine transport via ABC system | ATP [cytosol] + Water [cytosol] + Spermidine [extracellular space] → ADP [cytosol] + proton [cytosol] + hydrogenphosphate [cytosol] + Spermidine [cytosol] | several | 3.6.3.31 | (g.571.peg.2281 or g.571.peg.1161 or g.571.peg.4527 or g.571.peg.4903) and (g.571.peg.2740 or g.571.peg.4934) and (g.571.peg.5762 or g.571.peg.83 or g.571.peg.4065 or g.571.peg.4398 or g.571.peg.1485) and (g.571.peg.484 or g.571.peg.768) and (g.571.peg.1617 or g.571.peg.2721) and (g.571.peg.4855 or g.571.peg.2512) and (g.571.peg.5841 or g.571.peg.2203 or g.571.peg.2946 or g.571.peg.4731 or g.571.peg.1917 or g.571.peg.4037 or g.571.peg.5611 or g.571.peg.170 or g.571.peg.6918) | -
succinate transport via proton symport | proton [extracellular space] + Succinate [extracellular space] ⇌ proton [cytosol] + Succinate [cytosol] | several | - | g.571.peg.4995 or g.571.peg.3254 | -
sucrose transport via PEP:Pyr PTS | Phosphoenolpyruvate [cytosol] + Sucrose [extracellular space] → pyruvate [cytosol] + Sucrose 6-phosphate [cytosol] | several | - | unknown genes and (g.571.peg.1173 or g.571.peg.3329) | -
sulfoacetate transport via ABC system | ATP [cytosol] + Water [cytosol] + sulfoacetate [extracellular space] → ADP [cytosol] + proton [cytosol] + hydrogenphosphate [cytosol] + sulfoacetate [cytosol] | several | - | g.571.peg.2293 and g.571.peg.6032 and g.571.peg.6174 | -
sulfate transport via ABC system | ATP [cytosol] + Water [cytosol] + sulfate [extracellular space] → ADP [cytosol] + proton [cytosol] + hydrogenphosphate [cytosol] + sulfate [cytosol] | several | 3.6.3.25 | (g.571.peg.841 or g.571.peg.509) and g.571.peg.208 and g.571.peg.862 and g.571.peg.819 | -
taurine transport via ABC system | ATP [cytosol] + Water [cytosol] + Taurine [extracellular space] → ADP [cytosol] + proton [cytosol] + hydrogenphosphate [cytosol] + Taurine [cytosol] | several | 3.6.3.36 | (g.571.peg.2293 and g.571.peg.6032 and g.571.peg.6174) or g.571.peg.5213 or g.571.peg.2474 or g.571.peg.2636 | -
Thymidine Transport in via Proton Symport Reversible | proton [extracellular space] + Thymidine [extracellular space] ⇌ proton [cytosol] + Thymidine [cytosol] | several | - | - | -
thiamine transport via ABC system | ATP [cytosol] + Water [cytosol] + Thiamin [extracellular space] → ADP [cytosol] + proton [cytosol] + hydrogenphosphate [cytosol] + Thiamin [cytosol] | several | - | (g.571.peg.1254 or g.571.peg.2087) and g.571.peg.2219 and g.571.peg.2516 | -
Thiamine Transport in via Proton Antiport | proton [cytosol] + Thiamin [extracellular space] ⇌ proton [extracellular space] + Thiamin [cytosol] | several | - | g.571.peg.4323 | -
L-threonine reversible transport via proton symport | proton [extracellular space] + L-threonine [extracellular space] ⇌ proton [cytosol] + L-threonine [cytosol] | several | - | - | -
trehalose transport via PEP:Pyr PTS | Phosphoenolpyruvate [cytosol] + Trehalose [extracellular space] → pyruvate [cytosol] + alpha,alpha-Trehalose 6-phosphate [cytosol] | several | 2.7.1.69 | unknown gene and (g.571.peg.3329 or g.571.peg.1173) and unknown genes | -
Tryptamine transport out via proton symport | proton [cytosol] + tryptaminium [cytosol] → proton [extracellular space] + tryptaminium [extracellular space] | several | - | - | -
thiosulfate transport via ABC system | ATP [cytosol] + Water [cytosol] + thiosulfate(2-) [extracellular space] → ADP [cytosol] + proton [cytosol] + hydrogenphosphate [cytosol] + thiosulfate(2-) [cytosol] | several | 3.6.3.25 | (g.571.peg.841 or g.571.peg.509) or g.571.peg.862 | -
Tyramine transport in via proton symport reversible | proton [extracellular space] + tyraminium [extracellular space] ⇌ proton [cytosol] + tyraminium [cytosol] | several | - | - | -
L-tyrosine reversible transport via proton symport | proton [extracellular space] + L-tyrosine [extracellular space] ⇌ proton [cytosol] + L-tyrosine [cytosol] | several | - | - | -
uracil transport in via proton symport | proton [extracellular space] + uracil [extracellular space] → proton [cytosol] + uracil [cytosol] | several | - | g.571.peg.4323 | -
Uridine Transport in via Proton Symport Reversible | proton [extracellular space] + Uridine [extracellular space] ⇌ proton [cytosol] + Uridine [cytosol] | several | - | - | -
L-valine transport via ABC system | ATP [cytosol] + Water [cytosol] + L-valine [extracellular space] → ADP [cytosol] + proton [cytosol] + hydrogenphosphate [cytosol] + L-valine [cytosol] | several | - | (g.571.peg.3214 or g.571.peg.5042 or g.571.peg.2127) or (g.571.peg.6601 or g.571.peg.5431) or (g.571.peg.3580 or g.571.peg.2559 or g.571.peg.5656 or g.571.peg.3933) or (g.571.peg.5335 or g.571.peg.2428 or g.571.peg.3605) or (g.571.peg.5155 or g.571.peg.2694 or g.571.peg.3906 or g.571.peg.3415) | -
L-valine reversible transport via proton symport | proton [extracellular space] + L-valine [extracellular space] ⇌ proton [cytosol] + L-valine [cytosol] | several | - | - | -
D-xylose transport via ABC system | ATP [cytosol] + Water [cytosol] + aldehydo-D-xylose [extracellular space] → ADP [cytosol] + proton [cytosol] + hydrogenphosphate [cytosol] + aldehydo-D-xylose [cytosol] | several | - | g.571.peg.2057 and (g.571.peg.3877 or g.571.peg.2728) and g.571.peg.2665 | -
Major Facilitator(MFS) TCDB:2.A.1.14.6 | Chloride [extracellular space] ⇌ Chloride [cytosol] | several | - | g.571.peg.2479 or g.571.peg.1869 or g.571.peg.632 | -
cobalt transport in/out via permease (no H+) | Co2+ [cytosol] ⇌ Co2+ [extracellular space] | several | - | g.571.peg.7254 or g.571.peg.3852 or g.571.peg.3157 or g.571.peg.5206 or g.571.peg.6886 or g.571.peg.1248 or g.571.peg.3041 | -
Cobalt transport via ABC system | ATP [cytosol] + Co2+ [extracellular space] + Water [cytosol] → ADP [cytosol] + Co2+ [cytosol] + proton [cytosol] + hydrogenphosphate [cytosol] | several | - | - | -
magnesium transport via ABC system | ATP [cytosol] + Water [cytosol] + magnesium [extracellular space] → ADP [cytosol] + proton [cytosol] + magnesium [cytosol] + hydrogenphosphate [cytosol] | several | 3.6.3.2 | unknown gene | -
magnesium transport in/out via permease (no H+) | magnesium [cytosol] ⇌ magnesium [extracellular space] | several | - | g.571.peg.3041 or g.571.peg.7254 or g.571.peg.1248 or g.571.peg.6886 or g.571.peg.3852 or g.571.peg.3157 or g.571.peg.5206 | -
nitrite transport in via proton symport, irreversible | proton [extracellular space] + Nitrite [extracellular space] → proton [cytosol] + Nitrite [cytosol] | several | - | - | -
nitrate transport in via nitrite antiport | Nitrite [cytosol] + Nitrate [extracellular space] → Nitrite [extracellular space] + Nitrate [cytosol] | several | - | - | -
propionate transport in via proton symport irreversible | proton [extracellular space] + propionate [extracellular space] → proton [cytosol] + propionate [cytosol] | several | - | - | -
Propionate transport via proton symport reversible | proton [cytosol] + propionate [cytosol] ⇌ proton [extracellular space] + propionate [extracellular space] | several | - | - | -
D-ribose transport out via ABC system | ATP [cytosol] + Water [cytosol] + D-ribose [cytosol] → ADP [cytosol] + proton [cytosol] + hydrogenphosphate [cytosol] + D-ribose [extracellular space] | several | - | unknown gene and (g.571.peg.2396 or g.571.peg.5967 or g.571.peg.294 or g.571.peg.959 or g.571.peg.5752) and (g.571.peg.6289 or g.571.peg.446 or g.571.peg.5684 or g.571.peg.5033 or g.571.peg.5258 or g.571.peg.1201 or g.571.peg.2233 or g.571.peg.2697 or g.571.peg.70 or g.571.peg.987 or g.571.peg.7340) and (g.571.peg.5730 or g.571.peg.196) | -
D-ribose transport via ABC system | ATP [cytosol] + Water [cytosol] + D-ribose [extracellular space] → ADP [cytosol] + proton [cytosol] + hydrogenphosphate [cytosol] + D-ribose [cytosol] | several | 3.6.3.17 | (g.571.peg.2233 or g.571.peg.5258 or g.571.peg.5033 or g.571.peg.1201 or g.571.peg.446 or g.571.peg.5684 or g.571.peg.6289 or g.571.peg.7340 or g.571.peg.70 or g.571.peg.987 or g.571.peg.2697) and (g.571.peg.5730 or g.571.peg.196) and unknown gene and (g.571.peg.2396 or g.571.peg.294 or g.571.peg.5967 or g.571.peg.959 or g.571.peg.5752) | -

Subsystem: Transport, extracellular